KBase model GCF_000970305.1: Phenylalanine, tyrosine and tryptophan biosynthesis
Organism: Methanosarcina barkeri 3
19 reactions and 17 genes.
The model file names no subsystems; reactions are grouped by the subsystem or pathway that their identifiers have in BiGG, VMH, KEGG or MetaCyc, so a group may be only a fragment of its pathway.

reaction | equation | compartment | EC | gene rule | PMID
rxn01739_c0: ATP:shikimate 3-phosphotransferase | ATP + Shikimate <=> ADP + H+ + 3-phosphoshikimate | cytosol | 2.7.1.71 | MSBR3_RS04325 or MSBR3_RS03325 | -
rxn02476_c0: Phosphoenolpyruvate:3-phosphoshikimate 5-O-(1-carboxyvinyl)-transferase | Phosphoenolpyruvate + 3-phosphoshikimate <=> Phosphate + 5-O--1-Carboxyvinyl-3-phosphoshikimate | cytosol | 2.5.1.19 | aroA [MSBR3_RS12525] | -
rxn01255_c0: 5-O-(1-Carboxyvinyl)-3-phosphoshikimate phosphate-lyase (chorismate-forming) | 5-O--1-Carboxyvinyl-3-phosphoshikimate => Phosphate + Chorismate | cytosol | 4.2.3.5 | aroC [MSBR3_RS10670] | -
rxn00727_c0: Chorismate pyruvate-lyase (amino-accepting) | L-Glutamine + Chorismate => Pyruvate + L-Glutamate + H+ + Anthranilate | cytosol | 4.1.3.27 | trpE [MSBR3_RS02785] and MSBR3_RS02790 | -
rxn00791_c0: N-(5-Phospho-D-ribosyl)anthranilate:pyrophosphate phosphoribosyl-transferase | Anthranilate + PRPP => PPi + H+ + N-5-phosphoribosyl-anthranilate | cytosol | 2.4.2.18 | trpD [MSBR3_RS02775] | -
rxn02508_c0: N-(5-Phospho-beta-D-ribosyl)anthranilate ketol-isomerase | N-5-phosphoribosyl-anthranilate <=> 1-(2-carboxyphenylamino)-1-deoxyribulose 5-phosphate | cytosol | 5.3.1.24 | MSBR3_RS02780 | -
rxn02507_c0: 1-(2-Carboxyphenylamino)-1-deoxy-D-ribulose-5-phosphate carboxy-lyase(cyclizing) | H+ + 1-(2-carboxyphenylamino)-1-deoxyribulose 5-phosphate => H2O + CO2 + Indoleglycerol phosphate | cytosol | 4.1.1.48 | MSBR3_RS02760 | -
rxn01682_c0: (1S,2R)-1-C-(indol-3-yl)glycerol 3-phosphate D-glyceraldehyde-3-phosphate-lyase | Indoleglycerol phosphate <=> Glyceraldehyde3-phosphate + indol | cytosol | 4.1.2.8, 4.2.1.20 | trpA [MSBR3_RS02770] and trpB [MSBR3_RS02765] | -
rxn00474_c0: L-serine hydro-lyase (adding indole; L-tryptophan-forming) | L-Serine + indol => H2O + L-Tryptophan | cytosol | 4.2.1.122, 4.2.1.20 | trpA [MSBR3_RS02770] and trpB [MSBR3_RS02765] | -
rxn00726_c0: chorismate pyruvate-lyase (amino-accepting; anthranilate-forming) | NH3 + Chorismate => H2O + Pyruvate + H+ + Anthranilate | cytosol | 4.1.3.27 | trpE [MSBR3_RS02785] and MSBR3_RS02790 | -
rxn01256_c0: Chorismate pyruvatemutase | Chorismate => Prephenate | cytosol | 5.4.99.5 | - | -
rxn01268_c0: Prephenate:NAD+ oxidoreductase(decarboxylating) | NAD + Prephenate => NADH + CO2 + p-hydroxyphenylpyruvate | cytosol | 1.3.1.12 | MSBR3_RS12725 | -
rxn01269_c0: Prephenate:NADP+ oxidoreductase(decarboxylating) | NADP + Prephenate => NADPH + CO2 + p-hydroxyphenylpyruvate | cytosol | 1.3.1.13 | MSBR3_RS12725 | -
rxn01000_c0: prephenate hydro-lyase (decarboxylating; phenylpyruvate-forming) | H+ + Prephenate => H2O + CO2 + Phenylpyruvate | cytosol | 4.2.1.51, 4.2.1.91 | pheA [MSBR3_RS08895] | -
rxn01270_c0: L-arogenate:2-oxoglutarate aminotransferase | Oxaloacetate + Pretyrosine <=> L-Aspartate + Prephenate | cytosol | 2.6.1.57, 2.6.1.78 | MSBR3_RS03355 | -
rxn01740_c0: Shikimate:NADP+ 3-oxidoreductase | NADP + Shikimate <=> NADPH + H+ + 3-Dehydroshikimate | cytosol | 1.1.1.25, 1.1.1.282 | MSBR3_RS12720 | -
rxn01332_c0: Phosphoenolpyruvate:D-erythrose-4-phosphate C-(1-carboxyvinyl)transferase (phosphate hydrolysing, 2-carboxy-2-oxoethyl-forming) | H2O + Phosphoenolpyruvate + D-Erythrose4-phosphate => Phosphate + DAHP | cytosol | 2.5.1.54, 4.1.2.15 | - | -
rxn02212_c0: 2-Dehydro-3-deoxy-D-arabino-heptonate 7-phosphate phosphate-lyase (cyclyzing) | DAHP => Phosphate + 5-Dehydroquinate | cytosol | 4.2.3.4 | MSBR3_RS12710 | -
rxn02213_c0: 3-Dehydroquinate hydro-lyase | 5-Dehydroquinate => H2O + 3-Dehydroshikimate | cytosol | 4.2.1.10 | aroD [MSBR3_RS12715] | -

Genes: trpA, trpB, MSBR3_RS04325, MSBR3_RS03325, MSBR3_RS12725, MSBR3_RS12710, trpE, MSBR3_RS02790, MSBR3_RS12720, pheA, aroC, MSBR3_RS03355, MSBR3_RS02780, trpD, aroA, aroD, MSBR3_RS02760